Pathway: Biosynthesis of secondary metabolites - Glutamicibacter sp. M10
KEGG pathway glm01110
Organism: Glutamicibacter sp. M10 (Prokaryotes > Bacteria > Actinomycetota > Glutamicibacter)
Derived from the reference map by orthology, which does not show that the pathway is active here.
Only part of this genome's gene assignments is listed here.
Class: Pathway map

## Histidine biosynthesis, PRPP => histidine (module M00026, complete in this genome)
1) 5-Phospho-alpha-D-ribose 1-diphosphate <=> 1-(5-Phospho-D-ribosyl)-ATP. 1-(5-Phospho-D-ribosyl)-ATP + Diphosphate <=> ATP + 5-Phospho-alpha-D-ribose 1-diphosphate (R01071, EC 2.4.2.17). Catalysed by ATP phosphoribosyltransferase: hisG (N6V40_09895).
2) 1-(5-Phospho-D-ribosyl)-ATP <=> Phosphoribosyl-AMP. 1-(5-Phospho-D-ribosyl)-ATP + H2O <=> Phosphoribosyl-AMP + Diphosphate (R04035, EC 3.6.1.31). Catalysed by phosphoribosyl-ATP pyrophosphohydrolase: N6V40_09890.
3) Phosphoribosyl-AMP <=> 5-(5-Phospho-D-ribosylaminoformimino)-1-(5-phosphoribosyl)-imidazole-4-carboxamide. Phosphoribosyl-AMP + H2O <=> 5-(5-Phospho-D-ribosylaminoformimino)-1-(5-phosphoribosyl)-imidazole-4-carboxamide (R04037, EC 3.5.4.19). Catalysed by phosphoribosyl-AMP cyclohydrolase: hisI (N6V40_09930).
4) 5-(5-Phospho-D-ribosylaminoformimino)-1-(5-phosphoribosyl)-imidazole-4-carboxamide <=> N-(5'-Phospho-D-1'-ribulosylformimino)-5-amino-1-(5''-phospho-D-ribosyl)-4-imidazolecarboxamide (R04640, EC 5.3.1.16). Catalysed by phosphoribosyl isomerase A: priA (N6V40_14495).
5) N-(5'-Phospho-D-1'-ribulosylformimino)-5-amino-1-(5''-phospho-D-ribosyl)-4-imidazolecarboxamide <=> D-erythro-1-(Imidazol-4-yl)glycerol 3-phosphate. N-(5'-Phospho-D-1'-ribulosylformimino)-5-amino-1-(5''-phospho-D-ribosyl)-4-imidazolecarboxamide + L-Glutamine <=> D-erythro-1-(Imidazol-4-yl)glycerol 3-phosphate + 1-(5'-Phosphoribosyl)-5-amino-4-imidazolecarboxamide + L-Glutamate (R04558, EC 4.3.2.10). Catalysed by imidazole glycerol-phosphate synthase subunit HisF: hisF (N6V40_09900); imidazole glycerol-phosphate synthase subunit HisH: hisH (N6V40_14505).
6) D-erythro-1-(Imidazol-4-yl)glycerol 3-phosphate <=> 3-(Imidazol-4-yl)-2-oxopropyl phosphate. D-erythro-1-(Imidazol-4-yl)glycerol 3-phosphate <=> 3-(Imidazol-4-yl)-2-oxopropyl phosphate + H2O (R03457, EC 4.2.1.19). Catalysed by imidazoleglycerol-phosphate dehydratase: hisB (N6V40_14510).
7) 3-(Imidazol-4-yl)-2-oxopropyl phosphate <=> L-Histidinol phosphate. Reaction R03243.
8) L-Histidinol phosphate <=> L-Histidinol. Reaction R03013.
9) L-Histidinol <=> L-Histidinal. L-Histidinol + NAD+ <=> L-Histidinal + NADH + H+ (R03012, EC 1.1.1.23). Catalysed by histidinol dehydrogenase: hisD (N6V40_09375).
10) L-Histidinal <=> L-Histidine. L-Histidinal + H2O + NAD+ <=> L-Histidine + NADH + H+ (R01163, EC 1.1.1.23). Catalysed by histidinol dehydrogenase: hisD.

## Leucine biosynthesis, 2-oxoisovalerate => 2-oxoisocaproate (module M00432, complete in this genome)
1) 3-Methyl-2-oxobutanoic acid + Acetyl-CoA <=> alpha-Isopropylmalate. alpha-Isopropylmalate + CoA <=> Acetyl-CoA + 3-Methyl-2-oxobutanoic acid + H2O (R01213, EC 2.3.3.13). Catalysed by 2-isopropylmalate synthase: leuA (N6V40_11685).
2) alpha-Isopropylmalate <=> (2R,3S)-3-Isopropylmalate. alpha-Isopropylmalate <=> 2-Isopropylmaleate + H2O (R03968, EC 4.2.1.33). Catalysed by 3-isopropylmalate/(R)-2-methylmalate dehydratase large subunit: leuC (N6V40_12825); 3-isopropylmalate/(R)-2-methylmalate dehydratase small subunit: leuD (N6V40_12820). Then: (2R,3S)-3-Isopropylmalate <=> 2-Isopropylmaleate + H2O (R04001, EC 4.2.1.33). Catalysed by 3-isopropylmalate/(R)-2-methylmalate dehydratase large subunit: leuC; 3-isopropylmalate/(R)-2-methylmalate dehydratase small subunit: leuD.
3) (2R,3S)-3-Isopropylmalate => 4-Methyl-2-oxopentanoate. Reaction R04426 then R01652.

## Cysteine biosynthesis, serine => cysteine (module M00021, complete in this genome)
1) L-Serine <=> O-Acetyl-L-serine. L-Serine + Acetyl-CoA <=> O-Acetyl-L-serine + CoA (R00586, EC 2.3.1.30). Catalysed by serine O-acetyltransferase: cysE (N6V40_12270).
2) O-Acetyl-L-serine + Hydrogen sulfide <=> L-Cysteine. O-Acetyl-L-serine + Hydrogen sulfide <=> L-Cysteine + Acetate (R00897, EC 2.5.1.47). Catalysed by cysteine synthase: cysK (N6V40_12265).

## dTDP-L-Rha biosynthesis, Glc-1P => dTDP-L-Rha (module M00793, complete in this genome)
1) D-Glucose 1-phosphate <=> dTDP-glucose. dTTP + D-Glucose 1-phosphate <=> Diphosphate + dTDP-glucose (R02328, EC 2.7.7.24). Catalysed by glucose-1-phosphate thymidylyltransferase: rfbA (N6V40_13110).
2) dTDP-glucose <=> dTDP-4-oxo-6-deoxy-D-glucose. dTDP-glucose <=> dTDP-4-oxo-6-deoxy-D-glucose + H2O (R06513, EC 4.2.1.46). Catalysed by dTDP-glucose 4,6-dehydratase: rfbB (N6V40_13105).
3) dTDP-4-oxo-6-deoxy-D-glucose <=> dTDP-4-dehydro-beta-L-rhamnose. Reaction R06514.
4) dTDP-4-dehydro-beta-L-rhamnose <=> dTDP-L-rhamnose. Reaction R02777.

## Heme biosynthesis, plants and bacteria, glutamate => heme (module M00121, partly present)
1) L-Glutamate <=> L-Glutamyl-tRNA(Glu). tRNA(Glu) + L-Glutamate + ATP <=> L-Glutamyl-tRNA(Glu) + Diphosphate + AMP (R05578, EC 6.1.1.17). Catalysed by glutamyl-tRNA synthetase: gluQRS (N6V40_00935), gltX (N6V40_12860).
2) L-Glutamyl-tRNA(Glu) <=> (S)-4-Amino-5-oxopentanoate. Reaction R04109.
3) (S)-4-Amino-5-oxopentanoate <=> 5-Aminolevulinate. 5-Aminolevulinate <=> (S)-4-Amino-5-oxopentanoate (R02272, EC 5.4.3.8). Catalysed by glutamate-1-semialdehyde 2,1-aminomutase: hemL (N6V40_08950).
4) 5-Aminolevulinate <=> Porphobilinogen. 2 5-Aminolevulinate <=> Porphobilinogen + 2 H2O (R00036, EC 4.2.1.24). Catalysed by porphobilinogen synthase: hemB (N6V40_08945).
5) Porphobilinogen <=> Hydroxymethylbilane. 4 Porphobilinogen + H2O <=> Hydroxymethylbilane + 4 Ammonia (R00084, EC 2.5.1.61). Catalysed by hydroxymethylbilane synthase: hemC (N6V40_08930).
6) Hydroxymethylbilane <=> Uroporphyrinogen III. Reaction R03165.
7) Uroporphyrinogen III <=> Coproporphyrinogen III. Uroporphyrinogen III <=> Coproporphyrinogen III + 4 CO2 (R03197, EC 4.1.1.37). Catalysed by uroporphyrinogen decarboxylase: hemE (N6V40_08910).
8) Coproporphyrinogen III <=> Protoporphyrinogen IX. Reaction R03220 or R06895.
9) Protoporphyrinogen IX <=> Protoporphyrin. Protoporphyrinogen IX + 3 Oxygen <=> Protoporphyrin + 3 Hydrogen peroxide (R03222, EC 1.3.3.4). Catalysed by protoporphyrinogen/coproporphyrinogen III oxidase: hemG (N6V40_08915).
10) Protoporphyrin <=> Heme. Reaction R00310.

## Siroheme biosynthesis, glutamyl-tRNA => siroheme (module M00846, partly present)
1) L-Glutamyl-tRNA(Glu) <=> (S)-4-Amino-5-oxopentanoate. Reaction R04109.
2) (S)-4-Amino-5-oxopentanoate <=> 5-Aminolevulinate. Reaction R02272 (hemL), as in step 3 of module M00121.
3) 5-Aminolevulinate <=> Porphobilinogen. Reaction R00036 (hemB), as in step 4 of module M00121.
4) Porphobilinogen <=> Hydroxymethylbilane. Reaction R00084 (hemC), as in step 5 of module M00121.
5) Hydroxymethylbilane <=> Uroporphyrinogen III. Reaction R03165.
6) Uroporphyrinogen III <=> Precorrin 2. 2 S-Adenosyl-L-methionine + Uroporphyrinogen III <=> 2 S-Adenosyl-L-homocysteine + Precorrin 2 (R03194, EC 2.1.1.107). Catalysed by uroporphyrin-III C-methyltransferase / precorrin-2 dehydrogenase / sirohydrochlorin ferrochelatase: cobA (N6V40_06020); uroporphyrin-III C-methyltransferase: cobA (N6V40_10565).
7) Precorrin 2 <=> Sirohydrochlorin. Precorrin 2 + NAD+ <=> Sirohydrochlorin + NADH + H+ (R03947, EC 1.3.1.76). Catalysed by uroporphyrin-III C-methyltransferase / precorrin-2 dehydrogenase / sirohydrochlorin ferrochelatase: cobA.
8) Sirohydrochlorin <=> Siroheme. Siroheme + 2 H+ <=> Fe2+ + Sirohydrochlorin (R02864, EC 4.99.1.4). Catalysed by uroporphyrin-III C-methyltransferase / precorrin-2 dehydrogenase / sirohydrochlorin ferrochelatase: cobA.

## C5 isoprenoid biosynthesis, non-mevalonate pathway (module M00096, partly present)
1) D-Glyceraldehyde 3-phosphate + Pyruvate <=> 1-Deoxy-D-xylulose 5-phosphate. Pyruvate + D-Glyceraldehyde 3-phosphate <=> 1-Deoxy-D-xylulose 5-phosphate + CO2 (R05636, EC 2.2.1.7). Catalysed by 1-deoxy-D-xylulose-5-phosphate synthase: dxs (N6V40_09680).
2) 1-Deoxy-D-xylulose 5-phosphate <=> 2-C-Methyl-D-erythritol 4-phosphate. 2-C-Methyl-D-erythritol 4-phosphate + NADP+ <=> 1-Deoxy-D-xylulose 5-phosphate + NADPH + H+ (R05688, EC 1.1.1.267). Catalysed by 1-deoxy-D-xylulose-5-phosphate reductoisomerase: dxr (N6V40_15035).
3) 2-C-Methyl-D-erythritol 4-phosphate <=> 4-(Cytidine 5'-diphospho)-2-C-methyl-D-erythritol. Reaction R05633.
4) 4-(Cytidine 5'-diphospho)-2-C-methyl-D-erythritol <=> 2-Phospho-4-(cytidine 5'-diphospho)-2-C-methyl-D-erythritol. Reaction R05634.
5) 2-Phospho-4-(cytidine 5'-diphospho)-2-C-methyl-D-erythritol <=> 2-C-Methyl-D-erythritol 2,4-cyclodiphosphate. 2-Phospho-4-(cytidine 5'-diphospho)-2-C-methyl-D-erythritol <=> 2-C-Methyl-D-erythritol 2,4-cyclodiphosphate + CMP (R05637, EC 4.6.1.12). Catalysed by 2-C-methyl-D-erythritol 2,4-cyclodiphosphate synthase: ispF (N6V40_00080).
6) 2-C-Methyl-D-erythritol 2,4-cyclodiphosphate <=> 1-Hydroxy-2-methyl-2-butenyl 4-diphosphate. 2-C-Methyl-D-erythritol 2,4-cyclodiphosphate + 2 Reduced ferredoxin <=> 1-Hydroxy-2-methyl-2-butenyl 4-diphosphate + H2O + 2 Oxidized ferredoxin (R08689, EC 1.17.7.1). Catalysed by (E)-4-hydroxy-3-methylbut-2-enyl-diphosphate synthase: ispG (N6V40_15010). Alternatively: 1-Hydroxy-2-methyl-2-butenyl 4-diphosphate + H2O + Oxidized flavodoxin <=> 2-C-Methyl-D-erythritol 2,4-cyclodiphosphate + Reduced flavodoxin (R10859, EC 1.17.7.3). Catalysed by (E)-4-hydroxy-3-methylbut-2-enyl-diphosphate synthase: ispG.
7) 1-Hydroxy-2-methyl-2-butenyl 4-diphosphate <=> Isopentenyl diphosphate. Reaction R05884.
8) Isopentenyl diphosphate <=> Dimethylallyl diphosphate. Reaction R01123.

## Ornithine-ammonia cycle (module M00978, partly present)
1) Ammonia <=> L-Glutamine. ATP + L-Glutamate + Ammonia <=> ADP + Orthophosphate + L-Glutamine (R00253, EC 6.3.1.2). Catalysed by glutamine synthetase: glnA (N6V40_09400), glnA (N6V40_09485).
2) L-Glutamine <=> Carbamoyl phosphate. 2 ATP + L-Glutamine + HCO3- + H2O <=> 2 ADP + Orthophosphate + L-Glutamate + Carbamoyl phosphate (R00575, EC 6.3.5.5). Catalysed by carbamoyl-phosphate synthase large subunit: carB (N6V40_11520); carbamoyl-phosphate synthase small subunit: carA (N6V40_11515).
3) Carbamoyl phosphate <=> L-Citrulline. Carbamoyl phosphate + L-Ornithine <=> Orthophosphate + L-Citrulline (R01398, EC 2.1.3.3). Catalysed by ornithine carbamoyltransferase: argF (N6V40_14360).
4) L-Citrulline <=> N-(L-Arginino)succinate. ATP + L-Citrulline + L-Aspartate <=> AMP + Diphosphate + N-(L-Arginino)succinate (R01954, EC 6.3.4.5). Catalysed by argininosuccinate synthase: argG (N6V40_09710).
5) N-(L-Arginino)succinate <=> L-Arginine. N-(L-Arginino)succinate <=> Fumarate + L-Arginine (R01086, EC 4.3.2.1). Catalysed by argininosuccinate lyase: argH (N6V40_14340).
6) L-Arginine <=> CO2 + Ammonia. Reaction R13308.

## Glyoxylate cycle (module M00012, partly present)
1) Acetyl-CoA + Oxaloacetate <=> Citrate. Reaction R00351.
2) Citrate <=> cis-Aconitate. Citrate <=> cis-Aconitate + H2O (R01325, EC 4.2.1.3). Catalysed by aconitate hydratase A / 2-methylisocitrate dehydratase: acnA (N6V40_09665).
3) cis-Aconitate <=> Isocitrate. Isocitrate <=> cis-Aconitate + H2O (R01900, EC 4.2.1.3). Catalysed by aconitate hydratase A / 2-methylisocitrate dehydratase: acnA.
4) Isocitrate <=> Glyoxylate. Isocitrate <=> Succinate + Glyoxylate (R00479, EC 4.1.3.1). Catalysed by isocitrate/methylisocitrate lyase: aceA (N6V40_00865).
5) Acetyl-CoA + Glyoxylate <=> (S)-Malate. (S)-Malate + CoA <=> Acetyl-CoA + H2O + Glyoxylate (R00472, EC 2.3.3.9). Catalysed by malate synthase: aceB (N6V40_00870), aceB (N6V40_03495).
6) (S)-Malate <=> Oxaloacetate. Reaction R00342.

## Threonine biosynthesis, aspartate => homoserine => threonine (module M00018, partly present)
1) L-Aspartate <=> 4-Phospho-L-aspartate. Reaction R00480.
2) 4-Phospho-L-aspartate <=> L-Aspartate 4-semialdehyde. L-Aspartate 4-semialdehyde + Orthophosphate + NADP+ <=> 4-Phospho-L-aspartate + NADPH + H+ (R02291, EC 1.2.1.11). Catalysed by aspartate-semialdehyde dehydrogenase: asd (N6V40_07710).
3) L-Aspartate 4-semialdehyde <=> L-Homoserine. Reaction R01773 or R01775.
4) L-Homoserine <=> O-Phospho-L-homoserine. ATP + L-Homoserine <=> ADP + O-Phospho-L-homoserine (R01771, EC 2.7.1.39). Catalysed by homoserine kinase: thrB (N6V40_13800).
5) O-Phospho-L-homoserine <=> L-Threonine. O-Phospho-L-homoserine + H2O <=> L-Threonine + Orthophosphate (R01466, EC 4.2.3.1). Catalysed by threonine synthase: thrC (N6V40_13805).

## Trehalose biosynthesis, D-glucose-1P => trehalose (module M00565, partly present)
1) D-Glucose 1-phosphate <=> ADP-glucose. ATP + D-Glucose 1-phosphate <=> Diphosphate + ADP-glucose (R00948, EC 2.7.7.27). Catalysed by glucose-1-phosphate adenylyltransferase: glgC (N6V40_10210).
2) ADP-glucose <=> Amylose. ADP-glucose + Amylose <=> ADP + Amylose (R02421, EC 2.4.1.21). Catalysed by starch synthase: glgA (N6V40_10200).
3) Amylose <=> Starch (R02110, EC 2.4.1.18). Catalysed by 1,4-alpha-glucan branching enzyme: glgB (N6V40_10215).
4) Starch <=> Maltodextrin. Reaction R11261.
5) Maltodextrin <=> 1-alpha-D-[(1->4)-alpha-D-Glucosyl](n-1)-alpha-D-glucopyranoside. Reaction R01824.
6) 1-alpha-D-[(1->4)-alpha-D-Glucosyl](n-1)-alpha-D-glucopyranoside <=> alpha,alpha-Trehalose. Reaction R11256.

## Further reactions
OPC8-CoA <=> trans-2-Enoyl-OPC8-CoA. OPC8-CoA + FAD <=> trans-2-Enoyl-OPC8-CoA + FADH2 (R07888, EC 1.3.3.6). Catalysed by acyl-CoA oxidase: N6V40_12025.
OPC6-CoA <=> trans-2-Enoyl-OPC6-CoA. OPC6-CoA + FAD <=> trans-2-Enoyl-OPC6-CoA + FADH2 (R07892, EC 1.3.3.6). Catalysed by acyl-CoA oxidase: N6V40_12025.
OPC4-CoA <=> trans-2-Enoyl-OPC4-CoA. OPC4-CoA + FAD <=> trans-2-Enoyl-OPC4-CoA + FADH2 (R07896, EC 1.3.3.6). Catalysed by acyl-CoA oxidase: N6V40_12025.
Acetyl-CoA <=> Acetoacetyl-CoA. 2 Acetyl-CoA <=> CoA + Acetoacetyl-CoA (R00238, EC 2.3.1.9). Catalysed by acetyl-CoA C-acetyltransferase: N6V40_05265.
Isochorismate <=> 2-Succinyl-5-enolpyruvyl-6-hydroxy-3-cyclohexene-1-carboxylate. Isochorismate + 2-Oxoglutarate <=> 2-Succinyl-5-enolpyruvyl-6-hydroxy-3-cyclohexene-1-carboxylate + CO2 (R08165, EC 2.2.1.9). Catalysed by 2-succinyl-5-enolpyruvyl-6-hydroxy-3-cyclohexene-1-carboxylate synthase: menD (N6V40_07540).
Pyruvate <=> (S)-2-Acetolactate. (S)-2-Acetolactate + CO2 <=> 2 Pyruvate (R00226, EC 2.2.1.6). Catalysed by acetolactate synthase I/III small subunit: ilvN (N6V40_13140).
(R)-2,3-Dihydroxy-3-methylbutanoate <=> 3-Methyl-2-oxobutanoic acid. (R)-2,3-Dihydroxy-3-methylbutanoate <=> 3-Methyl-2-oxobutanoic acid + H2O (R04441, EC 4.2.1.9). Catalysed by dihydroxy-acid dehydratase: ilvD (N6V40_13150), ilvD (N6V40_13430).
2-Oxobutanoate <=> (S)-2-Aceto-2-hydroxybutanoate. Pyruvate + 2-Oxobutanoate <=> (S)-2-Aceto-2-hydroxybutanoate + CO2 (R08648, EC 2.2.1.6). Catalysed by acetolactate synthase I/III small subunit: ilvN.
(R)-2,3-Dihydroxy-3-methylpentanoate <=> (S)-3-Methyl-2-oxopentanoic acid. (R)-2,3-Dihydroxy-3-methylpentanoate <=> (S)-3-Methyl-2-oxopentanoic acid + H2O (R05070, EC 4.2.1.9). Catalysed by dihydroxy-acid dehydratase: ilvD.
Glycolate + Oxygen <=> Glyoxylate + Hydrogen peroxide (R00475, EC 1.1.3.15). Catalysed by glycolate dehydrogenase FAD-linked subunit: N6V40_00045, N6V40_02905.
Glycine <=> Ammonia. Glycine + Tetrahydrofolate + NAD+ <=> 5,10-Methylenetetrahydrofolate + Ammonia + CO2 + NADH + H+ (R01221, EC 1.4.1.27). Catalysed by glycine cleavage system P protein (glycine dehydrogenase): gcvP (N6V40_06530); dihydrolipoyl dehydrogenase: lpdA (N6V40_06130); glycine cleavage system T protein (aminomethyltransferase): gcvT (N6V40_06535); glycine cleavage system H protein: gcvH (N6V40_06540).
GTP <=> 2,5-Diamino-6-(5-phospho-D-ribosylamino)pyrimidin-4(3H)-one. GTP + 4 H2O <=> Formate + 2,5-Diamino-6-(5-phospho-D-ribosylamino)pyrimidin-4(3H)-one + 2 Orthophosphate (R00425, EC 3.5.4.25). Catalysed by 3,4-dihydroxy 2-butanone 4-phosphate synthase / GTP cyclohydrolase II: ribB (N6V40_09880).
D-Ribulose 5-phosphate <=> L-3,4-Dihydroxybutan-2-one 4-phosphate. D-Ribulose 5-phosphate <=> L-3,4-Dihydroxybutan-2-one 4-phosphate + Formate (R07281, EC 4.1.99.12). Catalysed by 3,4-dihydroxy 2-butanone 4-phosphate synthase / GTP cyclohydrolase II: ribB.
D-Fructose 6-phosphate <=> D-Mannose 6-phosphate. D-Mannose 6-phosphate <=> D-Fructose 6-phosphate (R00772, EC 5.3.1.8). Catalysed by mannose-6-phosphate isomerase: manA (N6V40_15970).
Indoleglycerol phosphate <=> Indole. Indoleglycerol phosphate <=> Indole + D-Glyceraldehyde 3-phosphate (R02340, EC 4.2.1.20). Catalysed by tryptophan synthase alpha chain: trpA (N6V40_09960).
L-Methionine <=> S-Adenosyl-L-methionine. Orthophosphate + Diphosphate + S-Adenosyl-L-methionine <=> ATP + L-Methionine + H2O (R00177, EC 2.5.1.6). Catalysed by S-adenosylmethionine synthetase: metK (N6V40_11550).
(2S,4S)-4-Hydroxy-2,3,4,5-tetrahydrodipicolinate <=> 2,3,4,5-Tetrahydrodipicolinate. 2,3,4,5-Tetrahydrodipicolinate + NAD+ + H2O <=> (2S,4S)-4-Hydroxy-2,3,4,5-tetrahydrodipicolinate + NADH + H+ (R04198, EC 1.17.1.8). Catalysed by 4-hydroxy-tetrahydrodipicolinate reductase: dapB (N6V40_14700).
(2S,4S)-4-Hydroxy-2,3,4,5-tetrahydrodipicolinate <=> 2,3,4,5-Tetrahydrodipicolinate. 2,3,4,5-Tetrahydrodipicolinate + NADP+ + H2O <=> (2S,4S)-4-Hydroxy-2,3,4,5-tetrahydrodipicolinate + NADPH + H+ (R04199, EC 1.17.1.8). Catalysed by 4-hydroxy-tetrahydrodipicolinate reductase: dapB.
meso-2,6-Diaminoheptanedioate <=> L-Lysine. meso-2,6-Diaminoheptanedioate <=> L-Lysine + CO2 (R00451, EC 4.1.1.20). Catalysed by diaminopimelate decarboxylase: lysA (N6V40_13815).
3-Dehydroquinate <=> 3-Dehydroshikimate. 3-Dehydroquinate <=> 3-Dehydroshikimate + H2O (R03084, EC 4.2.1.10). Catalysed by 3-dehydroquinate dehydratase II: aroQ (N6V40_07130).
5-O-(1-Carboxyvinyl)-3-phosphoshikimate <=> Chorismate. 5-O-(1-Carboxyvinyl)-3-phosphoshikimate <=> Chorismate + Orthophosphate (R01714, EC 4.2.3.5). Catalysed by chorismate synthase: aroC (N6V40_11465).
Anthranilate <=> N-(5-Phospho-D-ribosyl)anthranilate. N-(5-Phospho-D-ribosyl)anthranilate + Diphosphate <=> Anthranilate + 5-Phospho-alpha-D-ribose 1-diphosphate (R01073, EC 2.4.2.18). Catalysed by anthranilate phosphoribosyltransferase: trpD (N6V40_11765).
N-(5-Phospho-D-ribosyl)anthranilate <=> 1-(2-Carboxyphenylamino)-1-deoxy-D-ribulose 5-phosphate (R03509, EC 5.3.1.24). Catalysed by phosphoribosyl isomerase A: priA.
Indoleglycerol phosphate <=> L-Tryptophan. L-Serine + Indoleglycerol phosphate <=> L-Tryptophan + D-Glyceraldehyde 3-phosphate + H2O (R02722, EC 4.2.1.20). Catalysed by tryptophan synthase alpha chain: trpA.
3-Methyl-2-oxobutanoic acid <=> 2-Dehydropantoate. 5,10-Methylenetetrahydrofolate + 3-Methyl-2-oxobutanoic acid + H2O <=> Tetrahydrofolate + 2-Dehydropantoate (R01226, EC 2.1.2.11). Catalysed by 3-methyl-2-oxobutanoate hydroxymethyltransferase: panB (N6V40_09395).
(R)-Pantoate + beta-Alanine <=> Pantothenate. ATP + (R)-Pantoate + beta-Alanine <=> AMP + Diphosphate + Pantothenate (R02473, EC 6.3.2.1). Catalysed by pantoate--beta-alanine ligase: panC (N6V40_02205).
Acetate <=> Acetyl-CoA. ATP + Acetate + CoA <=> AMP + Diphosphate + Acetyl-CoA (R00235, EC 6.2.1.1). Catalysed by acetyl-CoA synthetase: N6V40_12585.
Pyruvate <=> Acetyl-CoA. Pyruvate + CoA + NAD+ <=> Acetyl-CoA + CO2 + NADH + H+ (R00209, EC 1.2.1.104). Catalysed by pyruvate dehydrogenase E1 component: aceE (N6V40_12410); dihydrolipoyl dehydrogenase: lpdA; pyruvate dehydrogenase E2 component (dihydrolipoyllysine-residue acetyltransferase): sucB (N6V40_09520).
Sinapyl alcohol <=> Syringyl lignin (R03919, EC 1.11.1.21). Catalysed by catalase-peroxidase: katG (N6V40_01215).
Coniferyl alcohol <=> Guaiacyl lignin (R02596, EC 1.11.1.21). Catalysed by catalase-peroxidase: katG.
4-Coumaryl alcohol <=> p-Hydroxyphenyl lignin (R04007, EC 1.11.1.21). Catalysed by catalase-peroxidase: katG.
Isopentenyl diphosphate + Geranyl diphosphate <=> 2-cis,6-trans-Farnesyl diphosphate. Geranyl diphosphate + Isopentenyl diphosphate <=> 2-cis,6-trans-Farnesyl diphosphate + Diphosphate (R08528, EC 2.5.1.68). Catalysed by short-chain Z-isoprenyl diphosphate synthase: N6V40_16035.
Dimethylallyl diphosphate <=> tRNA containing 6-isopentenyladenosine. Dimethylallyl diphosphate + tRNA adenine <=> Diphosphate + tRNA containing 6-isopentenyladenosine (R01122, EC 2.5.1.75). Catalysed by tRNA dimethylallyltransferase: miaA (N6V40_14555).
2,3-Dihydroxybenzoate <=> Enterochelin. 6 ATP + 3 2,3-Dihydroxybenzoate + 3 L-Serine <=> Enterochelin + 6 AMP + 6 Diphosphate (R07644, EC 6.3.2.14). Catalysed by enterobactin synthetase component D / holo-[acyl-carrier protein] synthase: N6V40_14410.
2-Oxoglutarate <=> Succinyl-CoA. 2-Oxoglutarate + CoA + NAD+ <=> Succinyl-CoA + CO2 + NADH + H+ (R08549, EC 1.2.1.105). Catalysed by dihydrolipoyl dehydrogenase: lpdA.
L-Glutamate <=> 2-Oxoglutarate. 2 L-Glutamate + NADP+ <=> L-Glutamine + 2-Oxoglutarate + NADPH + H+ (R00114, EC 1.4.1.13). Catalysed by glutamate synthase (NADPH) large chain: gltB (N6V40_09970).
L-Glutamate <=> L-Glutamyl 5-phosphate. ATP + L-Glutamate <=> ADP + L-Glutamyl 5-phosphate (R00239, EC 2.7.2.11). Catalysed by glutamate 5-kinase: proB (N6V40_10670).
L-Glutamate <=> N-Acetyl-L-glutamate. Acetyl-CoA + L-Glutamate <=> CoA + N-Acetyl-L-glutamate (R00259, EC 2.3.1.1). Catalysed by glutamate N-acetyltransferase / amino-acid N-acetyltransferase: argJ (N6V40_14375).
N-Acetyl-L-glutamate <=> N-Acetyl-L-glutamate 5-phosphate. ATP + N-Acetyl-L-glutamate <=> ADP + N-Acetyl-L-glutamate 5-phosphate (R02649, EC 2.7.2.8). Catalysed by acetylglutamate kinase: argB (N6V40_14370).
Uroporphyrinogen I <=> Coproporphyrinogen I. Uroporphyrinogen I <=> Coproporphyrinogen I + 4 CO2 (R04972, EC 4.1.1.37). Catalysed by uroporphyrinogen decarboxylase: hemE.
Coproporphyrinogen III <=> Coproporphyrin III. Coproporphyrinogen III + 3 Oxygen <=> Coproporphyrin III + 3 Hydrogen peroxide (R04178, EC 1.3.3.15). Catalysed by protoporphyrinogen/coproporphyrinogen III oxidase: hemG.
3-Phospho-D-glycerate <=> 3-Phosphonooxypyruvate. 3-Phospho-D-glycerate + NAD+ <=> 3-Phosphonooxypyruvate + NADH + H+ (R01513, EC 1.1.1.95). Catalysed by D-3-phosphoglycerate dehydrogenase / 2-oxoglutarate reductase: serA (N6V40_12970).
L-Serine <=> Pyruvate. L-Serine <=> Pyruvate + Ammonia (R00220, EC 4.3.1.19). Catalysed by threonine dehydratase: ilvA (N6V40_16065).
L-Serine <=> O-Phospho-L-serine. O-Phospho-L-serine + H2O <=> L-Serine + Orthophosphate (R00582, EC 3.1.3.3). Catalysed by phosphoserine phosphatase: serB (N6V40_12130).
2-(2'-Methylthio)ethylmalic acid <=> 3-(2'-Methylthio)ethylmalic acid (R08620, EC 4.2.1.170). Catalysed by 3-isopropylmalate/(R)-2-methylmalate dehydratase large subunit: leuC.
D-Glycerate <=> 2-Phospho-D-glycerate. D-Glycerate + ATP <=> 2-Phospho-D-glycerate + ADP (R08572, EC 2.7.1.165). Catalysed by glycerate 2-kinase: N6V40_03660, N6V40_15285.
2-Phospho-D-glycerate <=> Phosphoenolpyruvate. 2-Phospho-D-glycerate <=> Phosphoenolpyruvate + H2O (R00658, EC 4.2.1.11). Catalysed by enolase 1/2/3: eno (N6V40_16120).
Ammonia <=> L-Glutamine. L-Glutamine + H2O <=> L-Glutamate + Ammonia (R00256, EC 3.5.1.2, 6.3.5.5). Catalysed by glutaminase: glsA (N6V40_04885); carbamoyl-phosphate synthase large subunit: carB; carbamoyl-phosphate synthase small subunit: carA; phosphoribosylformylglycinamidine synthase subunit PurQ / glutaminase: purQ (N6V40_01055).
L-Proline <=> (S)-1-Pyrroline-5-carboxylate. L-Proline + NAD+ <=> (S)-1-Pyrroline-5-carboxylate + NADH + H+ (R01248, EC 1.5.1.2). Catalysed by pyrroline-5-carboxylate reductase: proC (N6V40_07265).
L-Proline <=> (S)-1-Pyrroline-5-carboxylate. L-Proline + NADP+ <=> (S)-1-Pyrroline-5-carboxylate + NADPH + H+ (R01251, EC 1.5.1.2). Catalysed by pyrroline-5-carboxylate reductase: proC.
ATP + Glycerol <=> ADP + sn-Glycerol 3-phosphate (R00847, EC 2.7.1.30). Catalysed by glycerol kinase: glpK (N6V40_11580).
Phosphatidate <=> 1-Acyl-sn-glycerol 3-phosphate. Phosphatidate + CoA <=> 1-Acyl-sn-glycerol 3-phosphate + Acyl-CoA (R02241, EC 2.3.1.51). Catalysed by 1-acyl-sn-glycerol-3-phosphate acyltransferase: N6V40_10140.
ADP <=> ATP. ATP + NDP <=> ADP + Nucleoside triphosphate (R00331, EC 2.7.4.6). Catalysed by nucleoside-diphosphate kinase: ndk (N6V40_10620).
N-Acetyl-L-glutamate 5-semialdehyde <=> N-Acetyl-L-glutamate 5-phosphate. N-Acetyl-L-glutamate 5-semialdehyde + Orthophosphate + NADP+ <=> N-Acetyl-L-glutamate 5-phosphate + NADPH + H+ (R03443, EC 1.2.1.38). Catalysed by N-acetyl-gamma-glutamyl-phosphate reductase: argC (N6V40_14380).
D-Ribulose 5-phosphate <=> D-Xylulose 5-phosphate (R01529, EC 5.1.3.1). Catalysed by ribulose-phosphate 3-epimerase: rpe (N6V40_09855).
D-Fructose 6-phosphate <=> D-Fructose 1,6-bisphosphate. ATP + D-Fructose 6-phosphate <=> ADP + D-Fructose 1,6-bisphosphate (R00756, EC 2.7.1.11). Catalysed by ATP-dependent phosphofructokinase / diphosphate-dependent phosphofructokinase: N6V40_07770.
D-Fructose 1,6-bisphosphate <=> Glycerone phosphate + D-Glyceraldehyde 3-phosphate (R01068, EC 4.1.2.13). Catalysed by fructose-bisphosphate aldolase, class II: fbaA (N6V40_01580).
D-Glyceraldehyde 3-phosphate <=> Glycerone phosphate (R01015, EC 5.3.1.1). Catalysed by triosephosphate isomerase (TIM): tpiA (N6V40_10180).
D-Glyceraldehyde 3-phosphate + Sedoheptulose 7-phosphate <=> D-Erythrose 4-phosphate + D-Fructose 6-phosphate. Sedoheptulose 7-phosphate + D-Glyceraldehyde 3-phosphate <=> D-Erythrose 4-phosphate + D-Fructose 6-phosphate (R08575, EC 2.2.1.2). Catalysed by transaldolase: tal (N6V40_10275).
D-Fructose 6-phosphate <=> D-Fructose 1,6-bisphosphate. D-Fructose 1,6-bisphosphate + H2O <=> D-Fructose 6-phosphate + Orthophosphate (R00762, EC 3.1.3.11). Catalysed by fructose-1,6-bisphosphatase II: glpX (N6V40_15975).
D-Fructose 6-phosphate <=> D-Fructose 1,6-bisphosphate. Diphosphate + D-Fructose 6-phosphate <=> Orthophosphate + D-Fructose 1,6-bisphosphate (R00764, EC 2.7.1.90). Catalysed by ATP-dependent phosphofructokinase / diphosphate-dependent phosphofructokinase: N6V40_07770.
2-Oxoadipate <=> Glutaryl-CoA. 2-Oxoadipate + CoA + NAD+ <=> Glutaryl-CoA + CO2 + NADH + H+ (R01933, EC 1.2.1.-). Catalysed by dihydrolipoyl dehydrogenase: lpdA.
Cephalosporin C <=> (7R)-7-(5-Carboxy-5-oxopentanoyl)aminocephalosporinate. Cephalosporin C + H2O + Oxygen <=> (7R)-7-(5-Carboxy-5-oxopentanoyl)aminocephalosporinate + Ammonia + Hydrogen peroxide (R07400, EC 1.4.3.3). Catalysed by D-amino-acid oxidase: N6V40_10250.
Indole <=> L-Tryptophan. L-Serine + Indole <=> L-Tryptophan + H2O (R00674, EC 4.2.1.20). Catalysed by tryptophan synthase alpha chain: trpA.
(S)-Malate <=> Fumarate. (S)-Malate <=> Fumarate + H2O (R01082, EC 4.2.1.2). Catalysed by fumarate hydratase, class I: N6V40_06850.
D-Glucose 1-phosphate <=> alpha-D-Glucose 6-phosphate (R00959, EC 5.4.2.2). Catalysed by phosphoglucomutase: pgm (N6V40_02365).
beta-D-Glucose 6-phosphate <=> D-Glucono-1,5-lactone 6-phosphate. beta-D-Glucose 6-phosphate + NADP+ <=> D-Glucono-1,5-lactone 6-phosphate + NADPH + H+ (R02736, EC 1.1.1.363, 1.1.1.49). Catalysed by glucose-6-phosphate 1-dehydrogenase: zwf (N6V40_10265).
D-Glucono-1,5-lactone 6-phosphate <=> 6-Phospho-D-gluconate. D-Glucono-1,5-lactone 6-phosphate + H2O <=> 6-Phospho-D-gluconate (R02035, EC 3.1.1.31). Catalysed by 6-phosphogluconolactonase: pgl (N6V40_10255).
6-Phospho-D-gluconate <=> D-Ribulose 5-phosphate. 6-Phospho-D-gluconate + NADP+ <=> D-Ribulose 5-phosphate + CO2 + NADPH + H+ (R01528, EC 1.1.1.44). Catalysed by 6-phosphogluconate dehydrogenase: gndA (N6V40_12320).
6-Phospho-D-gluconate <=> D-Ribulose 5-phosphate. 6-Phospho-D-gluconate + NAD+ <=> D-Ribulose 5-phosphate + CO2 + NADH + H+ (R10221, EC 1.1.1.343). Catalysed by 6-phosphogluconate dehydrogenase: gndA.
beta-D-Glucose 6-phosphate <=> D-Glucono-1,5-lactone 6-phosphate. beta-D-Glucose 6-phosphate + NAD+ <=> D-Glucono-1,5-lactone 6-phosphate + NADH + H+ (R10907, EC 1.1.1.363). Catalysed by glucose-6-phosphate 1-dehydrogenase: zwf.
D-Glucose 1-phosphate <=> D-Glucose 6-phosphate (R08639, EC 5.4.2.2). Catalysed by phosphoglucomutase: pgm.
D-Gluconic acid <=> 6-Phospho-D-gluconate. ATP + D-Gluconic acid <=> ADP + 6-Phospho-D-gluconate (R01737, EC 2.7.1.12). Catalysed by gluconokinase: N6V40_12335.
Starch <=> Maltose + Dextrin. Starch <=> Dextrin + Maltose (R02112, EC 3.2.1.1). Catalysed by alpha-amylase: N6V40_07415.
Maltodextrin <=> Maltose. Maltodextrin + H2O <=> Maltose (R11262, EC 3.2.1.1). Catalysed by alpha-amylase: N6V40_07415.
Succinate <=> Succinyl-CoA. ATP + Succinate + CoA <=> ADP + Orthophosphate + Succinyl-CoA (R00405, EC 6.2.1.5). Catalysed by succinyl-CoA synthetase alpha subunit: sucD (N6V40_16850); succinyl-CoA synthetase beta subunit: sucC (N6V40_16855).
Succinate <=> Fumarate. Quinone + Succinate <=> Hydroquinone + Fumarate (R02164, EC 1.3.5.1). Catalysed by succinate dehydrogenase flavoprotein subunit: N6V40_10760; succinate dehydrogenase iron-sulfur subunit: N6V40_16210; succinate dehydrogenase cytochrome b subunit: sdhC (N6V40_16195).
L-Threonine <=> 2-Oxobutanoate. L-Threonine <=> 2-Oxobutanoate + Ammonia (R00996, EC 4.3.1.19). Catalysed by threonine dehydratase: ilvA.
IMP <=> 1-(5'-Phosphoribosyl)-5-formamido-4-imidazolecarboxamide. IMP + H2O <=> 1-(5'-Phosphoribosyl)-5-formamido-4-imidazolecarboxamide (R01127, EC 3.5.4.10). Catalysed by phosphoribosylaminoimidazolecarboxamide formyltransferase / IMP cyclohydrolase: purH (N6V40_16540).
Xanthosine 5'-phosphate <=> Xanthine. Xanthosine 5'-phosphate + Diphosphate <=> Xanthine + 5-Phospho-alpha-D-ribose 1-diphosphate (R02142, EC 2.4.2.8). Catalysed by hypoxanthine phosphoribosyltransferase: hpt (N6V40_02250).
Xanthosine 5'-phosphate <=> Xanthosine. Xanthosine 5'-phosphate + H2O <=> Xanthosine + Orthophosphate (R02719, EC 3.1.3.5). Catalysed by 5'-nucleotidase: N6V40_01595.
N-Acetylornithine <=> L-Ornithine. N-Acetylornithine + H2O <=> Acetate + L-Ornithine (R00669, EC 3.5.1.16). Catalysed by acetylornithine deacetylase: argE (N6V40_12355).
5-Phosphoribosylamine <=> 5-Phospho-alpha-D-ribose 1-diphosphate. 5-Phosphoribosylamine + Diphosphate + L-Glutamate <=> L-Glutamine + 5-Phospho-alpha-D-ribose 1-diphosphate + H2O (R01072, EC 2.4.2.14). Catalysed by amidophosphoribosyltransferase: purF (N6V40_07055).
Butanoyl-CoA <=> Crotonoyl-CoA. Butanoyl-CoA + FAD <=> FADH2 + Crotonoyl-CoA (R01175, EC 1.3.3.6). Catalysed by acyl-CoA oxidase: N6V40_12025.
beta-D-Glucose <=> beta-D-Glucose 6-phosphate. Polyphosphate + beta-D-Glucose <=> Polyphosphate + beta-D-Glucose 6-phosphate (R02187, EC 2.7.1.63). Catalysed by polyphosphate glucokinase: N6V40_06175.
Apo-[acyl-carrier protein] <=> Acyl-carrier protein. CoA + Apo-[acyl-carrier protein] <=> Adenosine 3',5'-bisphosphate + Acyl-carrier protein (R01625, EC 2.7.8.7). Catalysed by enterobactin synthetase component D / holo-[acyl-carrier protein] synthase: N6V40_14410.
alpha-D-Glucose <=> alpha-D-Glucose 6-phosphate. Polyphosphate + alpha-D-Glucose <=> Polyphosphate + alpha-D-Glucose 6-phosphate (R02189, EC 2.7.1.63). Catalysed by polyphosphate glucokinase: N6V40_06175.
Links (S)-2-Methylbutanoyl-CoA and CoA. (S)-2-Methylbutanoyl-CoA + Enzyme N6-(dihydrolipoyl)lysine <=> CoA + [Dihydrolipoyllysine-residue (2-methylpropanoyl)transferase] S-(2-methylbutanoyl)dihydrolipoyllysine (R03174, EC 2.3.1.168). Catalysed by 2-oxoisovalerate dehydrogenase E2 component (dihydrolipoyl transacylase): N6V40_15095.
5-Phosphoribosylamine <=> 5'-Phosphoribosylglycinamide. ATP + 5-Phosphoribosylamine + Glycine <=> ADP + Orthophosphate + 5'-Phosphoribosylglycinamide (R04144, EC 6.3.4.13). Catalysed by phosphoribosylamine---glycine ligase: purD (N6V40_07075).
5'-Phosphoribosylglycinamide <=> 5'-Phosphoribosyl-N-formylglycinamide. 10-Formyltetrahydrofolate + 5'-Phosphoribosylglycinamide <=> Tetrahydrofolate + 5'-Phosphoribosyl-N-formylglycinamide (R04325, EC 2.1.2.2). Catalysed by phosphoribosylglycinamide formyltransferase 1: purN (N6V40_16580).
5'-Phosphoribosyl-N-formylglycinamide <=> 2-(Formamido)-N1-(5'-phosphoribosyl)acetamidine. ATP + 5'-Phosphoribosyl-N-formylglycinamide + L-Glutamine + H2O <=> ADP + Orthophosphate + 2-(Formamido)-N1-(5'-phosphoribosyl)acetamidine + L-Glutamate (R04463, EC 6.3.5.3). Catalysed by phosphoribosylformylglycinamidine synthase subunit PurS: purS (N6V40_01050); phosphoribosylformylglycinamidine synthase subunit PurQ / glutaminase: purQ; phosphoribosylformylglycinamidine synthase subunit PurL: purL (N6V40_01060).
5-Carboxyamino-1-(5-phospho-D-ribosyl)imidazole <=> 1-(5-Phospho-D-ribosyl)-5-amino-4-imidazolecarboxylate (R07405, EC 5.4.99.18). Catalysed by 5-(carboxyamino)imidazole ribonucleotide mutase: purE (N6V40_15960).
1-(5'-Phosphoribosyl)-5-amino-4-(N-succinocarboxamide)-imidazole <=> 1-(5'-Phosphoribosyl)-5-amino-4-imidazolecarboxamide. 1-(5'-Phosphoribosyl)-5-amino-4-(N-succinocarboxamide)-imidazole <=> Fumarate + 1-(5'-Phosphoribosyl)-5-amino-4-imidazolecarboxamide (R04559, EC 4.3.2.2). Catalysed by adenylosuccinate lyase: purB (N6V40_05140).
1-(5'-Phosphoribosyl)-5-amino-4-imidazolecarboxamide <=> 1-(5'-Phosphoribosyl)-5-formamido-4-imidazolecarboxamide. 10-Formyltetrahydrofolate + 1-(5'-Phosphoribosyl)-5-amino-4-imidazolecarboxamide <=> Tetrahydrofolate + 1-(5'-Phosphoribosyl)-5-formamido-4-imidazolecarboxamide (R04560, EC 2.1.2.3). Catalysed by phosphoribosylaminoimidazolecarboxamide formyltransferase / IMP cyclohydrolase: purH.
UDP-glucose <=> D-Glucose 1-phosphate. UTP + D-Glucose 1-phosphate <=> Diphosphate + UDP-glucose (R00289, EC 2.7.7.9). Catalysed by UTP--glucose-1-phosphate uridylyltransferase: galU (N6V40_12755).
alpha,alpha'-Trehalose 6-phosphate <=> alpha,alpha-Trehalose. alpha,alpha'-Trehalose 6-phosphate + H2O <=> alpha,alpha-Trehalose + Orthophosphate (R02778, EC 3.1.3.12). Catalysed by trehalose 6-phosphate phosphatase: otsB (N6V40_17060).
(S)-3-Methyl-2-oxopentanoic acid + Enzyme N6-(lipoyl)lysine <=> [Dihydrolipoyllysine-residue (2-methylpropanoyl)transferase] S-(2-methylbutanoyl)dihydrolipoyllysine + CO2 (R04225, EC 1.2.4.4). Catalysed by 2-oxoisovalerate dehydrogenase E1 component subunit alpha: pdhA (N6V40_05170), pdhA (N6V40_07505), pdhA (N6V40_15105); 2-oxoisovalerate dehydrogenase E1 component subunit beta: N6V40_07510.
Enzyme N6-(dihydrolipoyl)lysine + NAD+ <=> Enzyme N6-(lipoyl)lysine + NADH + H+ (R07618, EC 1.8.1.4). Catalysed by dihydrolipoyl dehydrogenase: lpdA.

## Modules complete in this genome
Cysteine biosynthesis, serine => cysteine (M00021)
Histidine biosynthesis, PRPP => histidine (M00026)
Leucine biosynthesis, 2-oxoisovalerate => 2-oxoisocaproate (M00432)
dTDP-L-Rha biosynthesis, Glc-1P => dTDP-L-Rha (M00793)
